N-glycan degradation in Helicobacter pylori Hp M9
Subsystem of AGORA2 Helicobacter pylori Hp M9, a genome-scale metabolic model of Helicobacter pylori Hp M9, version 2.01. It holds 3 reactions and 3 genes.
Reactions are grouped by the subsystem they have in other AGORA2 strains.

reaction | equation | compartment | EC | gene rule | PMID
CMP-N-acetylneuraminate:alpha-N-acetylneuraminyl-2,3-beta-D-galactoside alpha-2,8-N-acetylneuraminyltransferase | CMP-N-acetyl-beta-neuraminate(2-) + alpha-N-acetylneuraminosyl-(2->3)-beta-D-galactosyl-(1->4)-beta-D-glucosylceramide(1-) ⇌ CMP + GD3 + H+ | cytoplasm | - | AYS56_RS05080 | -
CMP-N-acetylneuraminate:alpha-N-acetylneuraminyl-2,3-beta-D-galactoside alpha-2,8-N-acetylneuraminyltransferase | alpha-N-Acetylneuraminyl-2,3-beta-D-galactosyl-R + CMP-N-acetyl-beta-neuraminate(2-) ⇌ alpha-N-Acetylneuraminyl-2,8-alpha-N-acetylneuraminyl-2,3-beta-D- galactosyl-R + CMP + H+ | cytoplasm | - | AYS56_RS05080 | -
UDP-alpha-D-galactose:D-galactosyl-(1->4)-beta-D-glucosyl-R 3-beta-galactosyltransferase | D-Galactosyl-1,4-beta-D-glucosyl-R + UDP-D-galactose(2-) ⇌ D-Galactosyl-1,3-beta-D-galactosyl-1,4-beta-D-glucosyl-R + H+ + UDP | cytoplasm | - | WP_001142258.1 or AYS56_RS04770 | -

Genes: AYS56_RS05080, WP_001142258.1, AYS56_RS04770